Glutathione metabolism in Pseudomonas aeruginosa
Subsystem of Pseudomonas_aeruginosa_T38079_SEED_model (liaochen1988/Source_code_for_Pseudomonas_Metabolomics_Paper), a genome-scale metabolic model of Pseudomonas aeruginosa. It holds 7 reactions and 17 genes.
The model file names no subsystems; reactions are grouped by the subsystem or pathway that their identifiers have in BiGG, VMH, KEGG or MetaCyc, so a group may be only a fragment of its pathway.

1. gamma-L-Glutamyl-L-cysteine:glycine ligase (ADP-forming), EC 6.3.2.3
   ATP + Glycine + gamma-Glutamylcysteine => ADP + Phosphate + GSH + H+  (cytosol_0)
   Genes: fig|287.6628.peg.446

2. Glutathione:hydrogen-peroxide oxidoreductase, EC 1.11.1.9
   H2O2 + 2 GSH => 2 H2O + Oxidized glutathione  (cytosol_0)
   Genes: (fig|287.6628.peg.2215 or fig|287.6628.peg.4588 or fig|287.6628.peg.4117 or fig|287.6628.peg.4116) or (fig|287.6628.peg.4117 or fig|287.6628.peg.4116 or fig|287.6628.peg.2215 or fig|287.6628.peg.4588)

3. glutathione:NADP+ oxidoreductase, EC 1.6.4.2, 1.8.1.7
   NADP + 2 GSH <=> NADPH + H+ + Oxidized glutathione  (cytosol_0)
   Genes: fig|287.6628.peg.3333

4. Thiosulfate:thiol sulfurtransferase, EC 2.8.1.3
   2 GSH + H2S2O3 <=> H+ + Sulfite + Oxidized glutathione + H2S  (cytosol_0)
   Genes: fig|287.6628.peg.2072 or fig|287.6628.peg.3291

5. glutathione gamma glutamylaminopeptidase, EC 2.3.2.2, 3.4.19.13
   H2O + GSH <=> L-Glutamate + Cys-Gly  (cytosol_0)
   Genes: fig|287.6628.peg.398 or fig|287.6628.peg.3914 or fig|287.6628.peg.183

6. L-Glutamate:L-cysteine gamma-ligase (ADP-forming), EC 6.3.2.2
   ATP + L-Glutamate + L-Cysteine => ADP + Phosphate + H+ + gamma-Glutamylcysteine  (cytosol_0)
   Genes: fig|287.6628.peg.6056

7. L cysteinylglycine dipeptidase, EC 3.4.11.1, 3.4.11.2, 3.4.11.23
   H2O + Cys-Gly <=> Glycine + L-Cysteine  (cytosol_0)
   Genes: (fig|287.6628.peg.1359 or fig|287.6628.peg.2308 or fig|287.6628.peg.1691) or fig|287.6628.peg.1167 or fig|287.6628.peg.1940